A KEGG organism pathway
Organism: Xanthomonas arboricola (Prokaryotes > Bacteria > other Gammaproteobacteria > Xanthomonas) (part 3 of 8)
Projected from a reference pathway through KEGG orthologs, so not all of it need apply to this organism.

Reaction sequence 21:
Step 3: alpha-D-Glucosamine 1-phosphate <=> N-Acetyl-alpha-D-glucosamine 1-phosphate. Acetyl-CoA + alpha-D-Glucosamine 1-phosphate <=> CoA + N-Acetyl-alpha-D-glucosamine 1-phosphate (R05332, EC 2.3.1.157). Catalysed by bifunctional UDP-N-acetylglucosamine pyrophosphorylase / glucosamine-1-phosphate N-acetyltransferase: glmU (XB05_13035).
Step 4: N-Acetyl-alpha-D-glucosamine 1-phosphate <=> UDP-N-acetyl-alpha-D-glucosamine. UTP + N-Acetyl-alpha-D-glucosamine 1-phosphate <=> Diphosphate + UDP-N-acetyl-alpha-D-glucosamine (R00416, EC 2.7.7.23). Catalysed by bifunctional UDP-N-acetylglucosamine pyrophosphorylase / glucosamine-1-phosphate N-acetyltransferase: glmU.
Step 5: UDP-N-acetyl-alpha-D-glucosamine <=> UDP-N-acetyl-3-(1-carboxyvinyl)-D-glucosamine. Phosphoenolpyruvate + UDP-N-acetyl-alpha-D-glucosamine <=> UDP-N-acetyl-3-(1-carboxyvinyl)-D-glucosamine + Orthophosphate (R00660, EC 2.5.1.7). Catalysed by UDP-N-acetylglucosamine 1-carboxyvinyltransferase: XB05_09565.
Step 6: UDP-N-acetyl-3-(1-carboxyvinyl)-D-glucosamine <=> UDP-N-acetylmuramate. UDP-N-acetylmuramate + NAD+ <=> UDP-N-acetyl-3-(1-carboxyvinyl)-D-glucosamine + NADH + H+ (R03191, EC 1.3.1.98). Catalysed by UDP-N-acetylmuramate dehydrogenase: XB05_04075. Alternatively: UDP-N-acetylmuramate + NADP+ <=> UDP-N-acetyl-3-(1-carboxyvinyl)-D-glucosamine + NADPH + H+ (R03192, EC 1.3.1.98). Catalysed by UDP-N-acetylmuramate dehydrogenase: XB05_04075.

Reaction sequence 22:
Step 1: Chorismate <=> Anthranilate. Chorismate + Ammonia <=> Anthranilate + Pyruvate + H2O (R00985, EC 4.1.3.27). Catalysed by anthranilate synthase component I: XB05_18875; anthranilate synthase component II: XB05_19445. Alternatively: Chorismate + L-Glutamine <=> Anthranilate + Pyruvate + L-Glutamate (R00986, EC 4.1.3.27). Catalysed by anthranilate synthase component I: XB05_18875; anthranilate synthase component II: XB05_19445.
Step 2: Anthranilate <=> N-(5-Phospho-D-ribosyl)anthranilate. N-(5-Phospho-D-ribosyl)anthranilate + Diphosphate <=> Anthranilate + 5-Phospho-alpha-D-ribose 1-diphosphate (R01073, EC 2.4.2.18). Catalysed by anthranilate phosphoribosyltransferase: trpD (XB05_19455).
Step 3: N-(5-Phospho-D-ribosyl)anthranilate <=> 1-(2-Carboxyphenylamino)-1-deoxy-D-ribulose 5-phosphate (R03509, EC 5.3.1.24). Catalysed by phosphoribosylanthranilate isomerase: XB05_08285.
Step 4: 1-(2-Carboxyphenylamino)-1-deoxy-D-ribulose 5-phosphate <=> Indoleglycerol phosphate. 1-(2-Carboxyphenylamino)-1-deoxy-D-ribulose 5-phosphate <=> Indoleglycerol phosphate + CO2 + H2O (R03508, EC 4.1.1.48). Catalysed by indole-3-glycerol phosphate synthase: trpC (XB05_19460).
Step 5: Indoleglycerol phosphate <=> L-Tryptophan. L-Serine + Indoleglycerol phosphate <=> L-Tryptophan + D-Glyceraldehyde 3-phosphate + H2O (R02722, EC 4.2.1.20). Catalysed by tryptophan synthase alpha chain: XB05_08265; tryptophan synthase beta chain: XB05_08275.

Reaction sequence 23:
Step 1: Acetyl-CoA + Oxaloacetate <=> Citrate. Reaction R00351 (gltA, XB05_00390), as in step 1 of reaction sequence 3.
Step 2: Citrate <=> cis-Aconitate. Reaction R01325 (acnA, XB05_04530), as in step 2 of reaction sequence 3.
Step 3: cis-Aconitate <=> Isocitrate. Reaction R01900 (acnA, XB05_04530), as in step 2 of reaction sequence 3.
Step 4: Isocitrate <=> Glyoxylate. Isocitrate <=> Succinate + Glyoxylate (R00479, EC 4.1.3.1). Catalysed by isocitrate/methylisocitrate lyase: XB05_17990.
Step 5: Acetyl-CoA + Glyoxylate <=> (S)-Malate. (S)-Malate + CoA <=> Acetyl-CoA + H2O + Glyoxylate (R00472, EC 2.3.3.9). Catalysed by malate synthase: XB05_17985.
Step 6: (S)-Malate <=> Oxaloacetate. Reaction R00342 (XB05_21865), as in step 10 of reaction sequence 3.

Reaction sequence 24:
Step 1: L-Aspartate <=> 4-Phospho-L-aspartate. Reaction R00480 (XB05_04220, XB05_09300), as in step 1 of reaction sequence 11.
Step 2: 4-Phospho-L-aspartate <=> L-Aspartate 4-semialdehyde. Reaction R02291 (XB05_08305), as in step 2 of reaction sequence 11.
Step 3: L-Aspartate 4-semialdehyde <=> L-Homoserine. L-Homoserine + NAD+ <=> L-Aspartate 4-semialdehyde + NADH + H+ (R01773, EC 1.1.1.3). Catalysed by homoserine dehydrogenase: XB05_09865; bifunctional aspartokinase / homoserine dehydrogenase 1: XB05_04220. Alternatively: L-Homoserine + NADP+ <=> L-Aspartate 4-semialdehyde + NADPH + H+ (R01775, EC 1.1.1.3). Catalysed by homoserine dehydrogenase: XB05_09865; bifunctional aspartokinase / homoserine dehydrogenase 1: XB05_04220.
Step 4: L-Homoserine <=> O-Phospho-L-homoserine. ATP + L-Homoserine <=> ADP + O-Phospho-L-homoserine (R01771, EC 2.7.1.39). Catalysed by homoserine kinase: XB05_04225.
Step 5: O-Phospho-L-homoserine <=> L-Threonine. O-Phospho-L-homoserine + H2O <=> L-Threonine + Orthophosphate (R01466, EC 4.2.3.1). Catalysed by threonine synthase: XB05_04235.

Reaction sequence 25:
Step 1: UDP <=> dUDP. Reaction R02018 (XB05_15450, XB05_15445), as in step 7 of reaction sequence 15.
Step 2: dUDP <=> dUTP. Reaction R02331 (XB05_05485), as in step 8 of reaction sequence 15.
Step 3: dUTP <=> dUMP. dUTP + H2O <=> dUMP + Diphosphate (R02100, EC 3.6.1.23). Catalysed by dUTP diphosphatase: XB05_14525.
Step 4: dUMP <=> dTMP. dUMP + 5,10-Methylenetetrahydrofolate <=> Dihydrofolate + dTMP (R02101, EC 2.1.1.45). Catalysed by thymidylate synthase: XB05_21145.
Step 5: dTMP <=> dTDP. ATP + dTMP <=> ADP + dTDP (R02094, EC 2.7.4.9). Catalysed by dTMP kinase: XB05_14970.
Step 6: dTDP <=> dTTP. ATP + dTDP <=> ADP + dTTP (R02093, EC 2.7.4.6). Catalysed by nucleoside-diphosphate kinase: XB05_05485.

Reaction sequence 26 (genes listed for only part of it):
Step 1: AMP <=> IMP. Reaction R00181. No gene is listed for this step.
Step 2: IMP <=> Inosine. IMP + H2O <=> Inosine + Orthophosphate (R01126, EC 3.1.3.5). Catalysed by 5'-nucleotidase: XB05_03090; 5'/3'-nucleotidase: XB05_03680.
Step 3: From the substrate of step 1: AMP <=> Adenosine. AMP + H2O <=> Adenosine + Orthophosphate (R00183, EC 3.1.3.5). Catalysed by 5'-nucleotidase: XB05_03090; 5'/3'-nucleotidase: XB05_03680.
Step 4: Adenosine <=> Inosine. Adenosine + H2O <=> Inosine + Ammonia (R01560, EC 3.5.4.4). Catalysed by adenosine deaminase: XB05_15220; purine-nucleoside/S-methyl-5'-thioadenosine phosphorylase / adenosine deaminase: XB05_10755.
Step 5: Inosine <=> Hypoxanthine. Inosine + Orthophosphate <=> Hypoxanthine + alpha-D-Ribose 1-phosphate (R01863, EC 2.4.2.1). Catalysed by purine-nucleoside/S-methyl-5'-thioadenosine phosphorylase / adenosine deaminase: XB05_10755.
Step 6: Hypoxanthine <=> Xanthine. Hypoxanthine + NAD+ + H2O <=> Xanthine + NADH + H+ (R01768, EC 1.17.1.4). Catalysed by xanthine dehydrogenase YagR molybdenum-binding subunit: XB05_00700, XB05_09245; xanthine dehydrogenase YagS FAD-binding subunit: XB05_00705, XB05_09250; xanthine dehydrogenase YagT iron-sulfur-binding subunit: XB05_00710, XB05_09255.
Step 7: Xanthine <=> Urate. Xanthine + NAD+ + H2O <=> Urate + NADH + H+ (R02103, EC 1.17.1.4). Catalysed by xanthine dehydrogenase YagR molybdenum-binding subunit: XB05_00700, XB05_09245; xanthine dehydrogenase YagS FAD-binding subunit: XB05_00705, XB05_09250; xanthine dehydrogenase YagT iron-sulfur-binding subunit: XB05_00710, XB05_09255.

Reaction sequence 27:
Step 1: IMP <=> Xanthosine 5'-phosphate. IMP + NAD+ + H2O <=> Xanthosine 5'-phosphate + NADH + H+ (R01130, EC 1.1.1.205). Catalysed by IMP dehydrogenase: XB05_06510.
Step 2: Xanthosine 5'-phosphate <=> GMP. ATP + Xanthosine 5'-phosphate + Ammonia <=> AMP + Diphosphate + GMP (R01230, EC 6.3.5.2). Catalysed by GMP synthase (glutamine-hydrolysing): XB05_05130, guaA (XB05_06505), XB05_15955. Alternatively: ATP + Xanthosine 5'-phosphate + L-Glutamine + H2O <=> AMP + Diphosphate + GMP + L-Glutamate (R01231, EC 6.3.5.2). Catalysed by GMP synthase (glutamine-hydrolysing): XB05_05130, guaA, XB05_15955.
Step 3: GMP <=> GDP. ATP + GMP <=> ADP + GDP (R00332, EC 2.7.4.8). Catalysed by guanylate kinase: XB05_11615.
Step 4: GDP <=> GTP. ATP + GDP <=> ADP + GTP (R00330, EC 2.7.4.6). Catalysed by nucleoside-diphosphate kinase: XB05_05485.

Reaction sequence 28:
Step 1: UMP <=> UDP. ATP + UMP <=> ADP + UDP (R00158, EC 2.7.4.22). Catalysed by uridylate kinase: XB05_02085.
Step 2: UDP <=> UTP. ATP + UDP <=> ADP + UTP (R00156, EC 2.7.4.6). Catalysed by nucleoside-diphosphate kinase: XB05_05485.
Step 3: UTP <=> CTP. ATP + UTP + Ammonia <=> ADP + Orthophosphate + CTP (R00571, EC 6.3.4.2). Catalysed by CTP synthase: pyrG (XB05_03635). Alternatively: ATP + UTP + L-Glutamine + H2O <=> ADP + Orthophosphate + CTP + L-Glutamate (R00573, EC 6.3.4.2). Catalysed by CTP synthase: pyrG.
Step 4: CTP <=> CDP. ATP + CDP <=> ADP + CTP (R00570, EC 2.7.4.6). Catalysed by nucleoside-diphosphate kinase: XB05_05485.

Reaction sequence 29:
Step 1: D-Glucuronate <=> D-Fructuronate (R01482, EC 5.3.1.12). Catalysed by glucuronate isomerase: XB05_16110.
Step 2: D-Fructuronate <=> D-Mannonate. D-Mannonate + NAD+ <=> D-Fructuronate + NADH + H+ (R02454, EC 1.1.1.57). Catalysed by fructuronate reductase: XB05_16050.
Step 3: D-Mannonate <=> 2-Dehydro-3-deoxy-D-gluconate. D-Mannonate <=> 2-Dehydro-3-deoxy-D-gluconate + H2O (R05606, EC 4.2.1.8). Catalysed by mannonate dehydratase: XB05_16035.
Step 4: 2-Dehydro-3-deoxy-D-gluconate <=> 2-Dehydro-3-deoxy-6-phospho-D-gluconate. ATP + 2-Dehydro-3-deoxy-D-gluconate <=> ADP + 2-Dehydro-3-deoxy-6-phospho-D-gluconate (R01541, EC 2.7.1.45). Catalysed by 2-dehydro-3-deoxygluconokinase: XB05_17295.
Step 5: 2-Dehydro-3-deoxy-6-phospho-D-gluconate <=> Pyruvate + D-Glyceraldehyde 3-phosphate. 2-Dehydro-3-deoxy-6-phospho-D-gluconate <=> D-Glyceraldehyde 3-phosphate + Pyruvate (R05605, EC 4.1.2.14). Catalysed by 2-dehydro-3-deoxyphosphogluconate aldolase / (4S)-4-hydroxy-2-oxoglutarate aldolase: XB05_06020.

Reaction sequence 30:
Step 1: L-Tyrosine <=> 3-(4-Hydroxyphenyl)pyruvate. L-Tyrosine + 2-Oxoglutarate <=> 3-(4-Hydroxyphenyl)pyruvate + L-Glutamate (R00734, EC 2.6.1.57, 2.6.1.9). Catalysed by histidinol-phosphate aminotransferase: XB05_03195, XB05_04275, XB05_11745; aromatic-amino-acid transaminase: XB05_17200.
Step 2: 3-(4-Hydroxyphenyl)pyruvate <=> Homogentisate. 3-(4-Hydroxyphenyl)pyruvate + Oxygen <=> Homogentisate + CO2 (R02521, EC 1.13.11.27). Catalysed by 4-hydroxyphenylpyruvate dioxygenase: XB05_18755.
Step 3: Homogentisate <=> 4-Maleylacetoacetate. Homogentisate + Oxygen <=> 4-Maleylacetoacetate (R02519, EC 1.13.11.5). Catalysed by homogentisate 1,2-dioxygenase: XB05_18760.
Step 4: 4-Maleylacetoacetate <=> 4-Fumarylacetoacetate (R03181, EC 5.2.1.2). Catalysed by maleylacetoacetate isomerase: XB05_12870.
Step 5: 4-Fumarylacetoacetate <=> Acetoacetate + Fumarate. Acetoacetate + Fumarate <=> 4-Fumarylacetoacetate + H2O (R01364, EC 3.7.1.2). Catalysed by fumarylacetoacetate (FAA) hydrolase: XB05_12875.

Reaction sequence 31:
Step 1: L-Histidine <=> Urocanate. L-Histidine <=> Urocanate + Ammonia (R01168, EC 4.3.1.3). Catalysed by histidine ammonia-lyase: XB05_03255.
Step 2: Urocanate <=> 4-Imidazolone-5-propanoate. 4-Imidazolone-5-propanoate <=> Urocanate + H2O (R02914, EC 4.2.1.49). Catalysed by urocanate hydratase: XB05_03245.
Step 3: 4-Imidazolone-5-propanoate <=> N-Formimino-L-glutamate. 4-Imidazolone-5-propanoate + H2O <=> N-Formimino-L-glutamate (R02288, EC 3.5.2.7). Catalysed by imidazolonepropionase: XB05_03260.
Step 4: N-Formimino-L-glutamate <=> N-Formyl-L-glutamate. N-Formimino-L-glutamate + H2O <=> N-Formyl-L-glutamate + Ammonia (R02286, EC 3.5.3.13). Catalysed by formimidoylglutamate deiminase: XB05_03265.
Step 5: N-Formyl-L-glutamate <=> L-Glutamate. N-Formyl-L-glutamate + H2O <=> Formate + L-Glutamate (R00525, EC 3.5.1.68). Catalysed by N-formylglutamate deformylase: XB05_03250.

Reaction sequence 32:
Step 1: L-Valine <=> 3-Methyl-2-oxobutanoic acid. Reaction R01214 (XB05_21485), as in step 5 of reaction sequence 7.
Step 2: 3-Methyl-2-oxobutanoic acid <=> 2-Dehydropantoate. 5,10-Methylenetetrahydrofolate + 3-Methyl-2-oxobutanoic acid + H2O <=> Tetrahydrofolate + 2-Dehydropantoate (R01226, EC 2.1.2.11). Catalysed by 3-methyl-2-oxobutanoate hydroxymethyltransferase: panB (XB05_03985).
Step 3: 2-Dehydropantoate <=> (R)-Pantoate. (R)-Pantoate + NADP+ <=> 2-Dehydropantoate + NADPH + H+ (R02472, EC 1.1.1.169). Catalysed by 2-dehydropantoate 2-reductase: XB05_15415.
Step 4: New starting compound: L-Aspartate <=> beta-Alanine. L-Aspartate <=> beta-Alanine + CO2 (R00489, EC 4.1.1.11). Catalysed by aspartate 1-decarboxylase: XB05_03995.
Step 5: (R)-Pantoate + beta-Alanine <=> Pantothenate. ATP + (R)-Pantoate + beta-Alanine <=> AMP + Diphosphate + Pantothenate (R02473, EC 6.3.2.1). Catalysed by pantoate--beta-alanine ligase: XB05_03990.

Reaction sequence 33:
Step 1: Pantothenate <=> D-4'-Phosphopantothenate. ATP + Pantothenate <=> ADP + D-4'-Phosphopantothenate (R03018, EC 2.7.1.33). Catalysed by type III pantothenate kinase: XB05_14985.
Step 2: D-4'-Phosphopantothenate <=> (R)-4'-Phosphopantothenoyl-L-cysteine. CTP + D-4'-Phosphopantothenate + L-Cysteine <=> CMP + Diphosphate + (R)-4'-Phosphopantothenoyl-L-cysteine (R04231, EC 6.3.2.5). Catalysed by phosphopantothenoylcysteine decarboxylase / phosphopantothenate---cysteine ligase: XB05_14530.
Step 3: (R)-4'-Phosphopantothenoyl-L-cysteine <=> Pantetheine 4'-phosphate. (R)-4'-Phosphopantothenoyl-L-cysteine <=> Pantetheine 4'-phosphate + CO2 (R03269, EC 4.1.1.36). Catalysed by phosphopantothenoylcysteine decarboxylase / phosphopantothenate---cysteine ligase: XB05_14530.
Step 4: Pantetheine 4'-phosphate <=> Dephospho-CoA. ATP + Pantetheine 4'-phosphate <=> Diphosphate + Dephospho-CoA (R03035, EC 2.7.7.3). Catalysed by pantetheine-phosphate adenylyltransferase: XB05_07540.
Step 5: Dephospho-CoA <=> CoA. ATP + Dephospho-CoA <=> ADP + CoA (R00130, EC 2.7.1.24). Catalysed by dephospho-CoA kinase: XB05_10825.

Reaction sequence 34:
Step 1: Pimeloyl-[acyl-carrier protein] <=> 8-Amino-7-oxononanoate. Pimeloyl-[acyl-carrier protein] + L-Alanine <=> 8-Amino-7-oxononanoate + Acyl-carrier protein + CO2 (R10124, EC 2.3.1.47). Catalysed by 8-amino-7-oxononanoate synthase: XB05_18560.
Step 2: New starting compound: Pimeloyl-CoA <=> 8-Amino-7-oxononanoate. Pimeloyl-CoA + L-Alanine <=> 8-Amino-7-oxononanoate + CoA + CO2 (R03210, EC 2.3.1.47). Catalysed by 8-amino-7-oxononanoate synthase: XB05_18560.
Step 3: 8-Amino-7-oxononanoate <=> 7,8-Diaminononanoate. S-Adenosyl-L-methionine + 8-Amino-7-oxononanoate <=> S-Adenosyl-4-methylthio-2-oxobutanoate + 7,8-Diaminononanoate (R03231, EC 2.6.1.62). Catalysed by adenosylmethionine---8-amino-7-oxononanoate aminotransferase: XB05_10010.
Step 4: 7,8-Diaminononanoate <=> Dethiobiotin. ATP + 7,8-Diaminononanoate + CO2 <=> ADP + Orthophosphate + Dethiobiotin (R03182, EC 6.3.3.3). Catalysed by dethiobiotin synthetase: XB05_12905.
Step 5: Dethiobiotin <=> Biotin. Dethiobiotin + Sulfur donor + 2 S-Adenosyl-L-methionine + 2 e- + 2 H+ <=> Biotin + 2 L-Methionine + 2 5'-Deoxyadenosine (R01078, EC 2.8.1.6). Catalysed by biotin synthase: XB05_18565.

Reaction sequence 35:
Step 1: D-Galactonate <=> 2-Dehydro-3-deoxy-D-galactonate. D-Galactonate <=> 2-Dehydro-3-deoxy-D-galactonate + H2O (R03033, EC 4.2.1.6). Catalysed by galactonate dehydratase: XB05_03880.
Step 2: 2-Dehydro-3-deoxy-D-galactonate <=> 2-Dehydro-3-deoxy-6-phospho-D-galactonate. ATP + 2-Dehydro-3-deoxy-D-galactonate <=> ADP + 2-Dehydro-3-deoxy-6-phospho-D-galactonate (R03387, EC 2.7.1.58). Catalysed by 2-dehydro-3-deoxygalactonokinase: XB05_03870.
Step 3: 2-Dehydro-3-deoxy-6-phospho-D-galactonate <=> D-Glyceraldehyde 3-phosphate. 2-Dehydro-3-deoxy-6-phospho-D-galactonate <=> Pyruvate + D-Glyceraldehyde 3-phosphate (R01064, EC 4.1.2.21). Catalysed by 2-dehydro-3-deoxyphosphogalactonate aldolase: XB05_03885.
Step 4: D-Glyceraldehyde 3-phosphate <=> 3-Phospho-D-glyceroyl phosphate. Reaction R01061 (XB05_11330), as in step 6 of reaction sequence 10.
Step 5: 3-Phospho-D-glyceroyl phosphate <=> 3-Phospho-D-glycerate. Reaction R01512 (XB05_11300), as in step 7 of reaction sequence 10.

Reaction sequence 36:
Step 1: GTP <=> (8S)-3',8-Cyclo-7,8-dihydroguanosine 5'-triphosphate. GTP + S-Adenosyl-L-methionine + Reduced acceptor <=> (8S)-3',8-Cyclo-7,8-dihydroguanosine 5'-triphosphate + 5'-Deoxyadenosine + L-Methionine + Acceptor (R09394, EC 4.1.99.22). Catalysed by GTP 3',8-cyclase: XB05_00225.
Step 2: (8S)-3',8-Cyclo-7,8-dihydroguanosine 5'-triphosphate <=> Precursor Z. (8S)-3',8-Cyclo-7,8-dihydroguanosine 5'-triphosphate + H2O <=> Precursor Z + Diphosphate (R11372, EC 4.6.1.17). Catalysed by cyclic pyranopterin monophosphate synthase: XB05_00230.
Step 3: Precursor Z <=> Molybdopterin. Precursor Z + 2 Thiocarboxy-[sulfur-carrier protein] <=> Molybdopterin + 2 Sulfur-carrier protein (R09395, EC 2.8.1.12). Catalysed by molybdopterin synthase catalytic subunit: XB05_00240.
Step 4: Molybdopterin <=> Adenylated molybdopterin. ATP + Molybdopterin <=> Diphosphate + Adenylated molybdopterin (R09726, EC 2.7.7.75). Catalysed by molybdopterin adenylyltransferase: XB05_21550.
Step 5: Adenylated molybdopterin <=> Molybdoenzyme molybdenum cofactor. Adenylated molybdopterin + Molybdate <=> Molybdoenzyme molybdenum cofactor + AMP + H2O (R09735, EC 2.10.1.1). Catalysed by molybdopterin molybdotransferase: XB05_05520, XB05_05560.

Reaction sequence 37:
Step 1: IMP <=> N6-(1,2-Dicarboxyethyl)-AMP. GTP + IMP + L-Aspartate <=> GDP + Orthophosphate + N6-(1,2-Dicarboxyethyl)-AMP (R01135, EC 6.3.4.4). Catalysed by adenylosuccinate synthase: XB05_00495.
Step 2: N6-(1,2-Dicarboxyethyl)-AMP <=> AMP. N6-(1,2-Dicarboxyethyl)-AMP <=> Fumarate + AMP (R01083, EC 4.3.2.2). Catalysed by adenylosuccinate lyase: XB05_02800.
Step 3: AMP <=> ADP. ATP + AMP <=> 2 ADP (R00127, EC 2.7.4.3). Catalysed by adenylate kinase: XB05_11825.
Step 4: ADP <=> ATP. ATP + NDP <=> ADP + Nucleoside triphosphate (R00331, EC 2.7.4.6). Catalysed by nucleoside-diphosphate kinase: XB05_05485.

Reaction sequence 38:
Step 1: D-Ribulose 5-phosphate <=> D-Arabinose 5-phosphate. D-Arabinose 5-phosphate <=> D-Ribulose 5-phosphate (R01530, EC 5.3.1.13). Catalysed by arabinose-5-phosphate isomerase: XB05_09575.
Step 2: D-Arabinose 5-phosphate <=> 3-Deoxy-D-manno-octulosonate 8-phosphate. 3-Deoxy-D-manno-octulosonate 8-phosphate + Orthophosphate <=> Phosphoenolpyruvate + D-Arabinose 5-phosphate + H2O (R03254, EC 2.5.1.55). Catalysed by 2-dehydro-3-deoxyphosphooctonate aldolase (KDO 8-P synthase): XB05_03640.
Step 3: 3-Deoxy-D-manno-octulosonate 8-phosphate <=> 3-Deoxy-D-manno-octulosonate. 3-Deoxy-D-manno-octulosonate 8-phosphate + H2O <=> 3-Deoxy-D-manno-octulosonate + Orthophosphate (R03350, EC 3.1.3.45). Catalysed by 3-deoxy-D-manno-octulosonate 8-phosphate phosphatase (KDO 8-P phosphatase): XB05_09580.
Step 4: 3-Deoxy-D-manno-octulosonate <=> CMP-3-deoxy-D-manno-octulosonate. CTP + 3-Deoxy-D-manno-octulosonate <=> Diphosphate + CMP-3-deoxy-D-manno-octulosonate (R03351, EC 2.7.7.38). Catalysed by 3-deoxy-manno-octulosonate cytidylyltransferase (CMP-KDO synthetase): XB05_04850, XB05_05910.

Reaction sequence 39:
Step 1: Sulfate <=> Adenylyl sulfate. ATP + Sulfate <=> Diphosphate + Adenylyl sulfate (R00529, EC 2.7.7.4). Catalysed by bifunctional enzyme CysN/CysC: XB05_11210; sulfate adenylyltransferase subunit 2: XB05_11215.
Step 2: Adenylyl sulfate <=> 3'-Phosphoadenylyl sulfate. ATP + Adenylyl sulfate <=> ADP + 3'-Phosphoadenylyl sulfate (R00509, EC 2.7.1.25). Catalysed by bifunctional enzyme CysN/CysC: XB05_11210.
Step 3: 3'-Phosphoadenylyl sulfate <=> Sulfite. Thioredoxin + 3'-Phosphoadenylyl sulfate <=> Thioredoxin disulfide + Sulfite + Adenosine 3',5'-bisphosphate (R02021, EC 1.8.4.8). Catalysed by phosphoadenosine phosphosulfate reductase: XB05_11230.
Step 4: Sulfite <=> Hydrogen sulfide. Hydrogen sulfide + 3 NADP+ + 3 H2O <=> Sulfite + 3 NADPH + 3 H+ (R00858, EC 1.8.1.2). Catalysed by sulfite reductase (NADPH) flavoprotein alpha-component: XB05_09480, XB05_11220, XB05_15300; sulfite reductase (NADPH) hemoprotein beta-component: XB05_11225.

Reaction sequence 40:
Step 1: Glycine + Lipoylprotein <=> [Protein]-S8-aminomethyldihydrolipoyllysine + CO2 (R03425, EC 1.4.4.2). Catalysed by glycine cleavage system P protein (glycine dehydrogenase): XB05_00835.
Step 2: [Protein]-S8-aminomethyldihydrolipoyllysine + Tetrahydrofolate <=> Dihydrolipoylprotein + 5,10-Methylenetetrahydrofolate + Ammonia (R04125, EC 2.1.2.10). Catalysed by glycine cleavage system T protein (aminomethyltransferase): gcvT (XB05_09975).
Step 3: Dihydrolipoylprotein <=> Lipoylprotein. Dihydrolipoylprotein + NAD+ <=> Lipoylprotein + NADH + H+ (R03815, EC 1.8.1.4). Catalysed by dihydrolipoyl dehydrogenase: XB05_02770, XB05_13100.
Step 4: From the substrate of step 2: Glycine + Tetrahydrofolate <=> Ammonia + 5,10-Methylenetetrahydrofolate. Glycine + Tetrahydrofolate + NAD+ <=> 5,10-Methylenetetrahydrofolate + Ammonia + CO2 + NADH + H+ (R01221, EC 1.4.1.27). Catalysed by glycine cleavage system P protein (glycine dehydrogenase): XB05_00835; dihydrolipoyl dehydrogenase: XB05_02770, XB05_13100; glycine cleavage system T protein (aminomethyltransferase): gcvT; glycine cleavage system H protein: XB05_09970.

Reaction sequence 41:
Step 1: Catechol <=> cis,cis-Muconate. Catechol + Oxygen <=> cis,cis-Muconate (R00817, EC 1.13.11.1). Catalysed by catechol 1,2-dioxygenase: XB05_19225.
Step 2: cis,cis-Muconate <=> (S)-5-Oxo-2,5-dihydrofuran-2-acetate (R06989, EC 5.5.1.1). Catalysed by muconate cycloisomerase: XB05_19215.
Step 3: (S)-5-Oxo-2,5-dihydrofuran-2-acetate <=> 2-Oxo-2,3-dihydrofuran-5-acetate (R06990, EC 5.3.3.4). Catalysed by muconolactone D-isomerase: XB05_19220.
Step 4: 2-Oxo-2,3-dihydrofuran-5-acetate <=> 3-Oxoadipate. 2-Oxo-2,3-dihydrofuran-5-acetate + H2O <=> 3-Oxoadipate (R02991, EC 3.1.1.24). Catalysed by 3-oxoadipate enol-lactonase: XB05_18480.

Reaction sequence 42:
Step 1: 3-Methyl-2-oxobutanoic acid + Acetyl-CoA <=> alpha-Isopropylmalate. alpha-Isopropylmalate + CoA <=> Acetyl-CoA + 3-Methyl-2-oxobutanoic acid + H2O (R01213, EC 2.3.3.13). Catalysed by 2-isopropylmalate synthase: XB05_11920.
Step 2: alpha-Isopropylmalate => (2R,3S)-3-Isopropylmalate. alpha-Isopropylmalate <=> 2-Isopropylmaleate + H2O (R03968, EC 4.2.1.33). Catalysed by 3-isopropylmalate/(R)-2-methylmalate dehydratase large subunit: XB05_11935; 3-isopropylmalate/(R)-2-methylmalate dehydratase small subunit: XB05_11930. Then: (2R,3S)-3-Isopropylmalate <=> 2-Isopropylmaleate + H2O (R04001, EC 4.2.1.33). Catalysed by 3-isopropylmalate/(R)-2-methylmalate dehydratase large subunit: XB05_11935; 3-isopropylmalate/(R)-2-methylmalate dehydratase small subunit: XB05_11930.
Step 3: (2R,3S)-3-Isopropylmalate <=> 4-Methyl-2-oxopentanoate. (2R,3S)-3-Isopropylmalate + NAD+ <=> (2S)-2-Isopropyl-3-oxosuccinate + NADH + H+ (R04426, EC 1.1.1.85). Catalysed by 3-isopropylmalate dehydrogenase: XB05_11925. Then: 4-Methyl-2-oxopentanoate + CO2 <=> (2S)-2-Isopropyl-3-oxosuccinate (R01652). Non-enzymatic.

Reaction sequence 43 (genes listed for only part of it):
Step 1: Acetyl-CoA <=> Malonyl-CoA. ATP + Acetyl-CoA + HCO3- <=> ADP + Orthophosphate + Malonyl-CoA (R00742, EC 6.4.1.2). Catalysed by acetyl-CoA carboxylase, biotin carboxylase subunit: XB05_19650; acetyl-CoA carboxylase carboxyl transferase subunit alpha: XB05_02015; acetyl-CoA carboxylase carboxyl transferase subunit beta: XB05_08260; acetyl-CoA carboxylase biotin carboxyl carrier protein: XB05_19660.
Step 2: Malonyl-CoA <=> Malonyl-[acyl-carrier protein]. Malonyl-CoA + Acyl-carrier protein <=> CoA + Malonyl-[acyl-carrier protein] (R01626, EC 2.3.1.39). Catalysed by [acyl-carrier-protein] S-malonyltransferase: XB05_00330, XB05_19825.
Step 3: From the substrate of step 1: Acetyl-CoA <=> Acetyl-[acyl-carrier protein]. Reaction R01624. No gene is listed for this step.
Step 4: Acetyl-[acyl-carrier protein] + Malonyl-[acyl-carrier protein] <=> Acetoacetyl-[acp]. Reaction R04355 (XB05_12945, XB05_15500, XB05_00345), as in step 1 of reaction sequence 1.
- Alternative to steps 3-4: Acetyl-CoA + Malonyl-[acyl-carrier protein] <=> Acetoacetyl-[acp]. Acetyl-CoA + Malonyl-[acyl-carrier protein] <=> Acetoacetyl-[acp] + CoA + CO2 (R10707, EC 2.3.1.180). Catalysed by 3-oxoacyl-[acyl-carrier-protein] synthase III: XB05_00320, XB05_04895, XB05_07745.

Reaction sequence 44:
Step 1: D-Glucose 1-phosphate <=> dTDP-glucose. dTTP + D-Glucose 1-phosphate <=> Diphosphate + dTDP-glucose (R02328, EC 2.7.7.24). Catalysed by glucose-1-phosphate thymidylyltransferase: XB05_12735.
Step 2: dTDP-glucose <=> dTDP-4-oxo-6-deoxy-D-glucose. dTDP-glucose <=> dTDP-4-oxo-6-deoxy-D-glucose + H2O (R06513, EC 4.2.1.46). Catalysed by dTDP-glucose 4,6-dehydratase: XB05_12740.
Step 3: dTDP-4-oxo-6-deoxy-D-glucose <=> dTDP-4-dehydro-beta-L-rhamnose (R06514, EC 5.1.3.13). Catalysed by dTDP-4-dehydrorhamnose 3,5-epimerase: XB05_12730.
Step 4: dTDP-4-dehydro-beta-L-rhamnose <=> dTDP-L-rhamnose. dTDP-L-rhamnose + NADP+ <=> dTDP-4-dehydro-beta-L-rhamnose + NADPH + H+ (R02777, EC 1.1.1.133). Catalysed by dTDP-4-dehydrorhamnose reductase: XB05_12725.

Reaction sequence 45:
Step 1: Octanoyl-[acp] <=> [Lipoyl-carrier protein E2]-N6-octanoyl-L-lysine. Octanoyl-[acp] + Lipoyl-carrier protein E2 <=> [Lipoyl-carrier protein E2]-N6-octanoyl-L-lysine + Acyl-carrier protein (R12427, EC 2.3.1.181). Catalysed by lipoyl(octanoyl) transferase: XB05_20445.
Step 2: [Lipoyl-carrier protein E2]-N6-octanoyl-L-lysine <=> Enzyme N6-(dihydrolipoyl)lysine. [Lipoyl-carrier protein E2]-N6-octanoyl-L-lysine + [Fe-S] cluster scaffold protein carrying a [4Fe-4S]2+ cluster + 2 S-Adenosyl-L-methionine + 2 Reduced [2Fe-2S] ferredoxin + 8 H+ <=> Enzyme N6-(dihydrolipoyl)lysine + [Fe-S] cluster scaffold protein + 2 Hydrogen sulfide + 4 Fe2+ + 2 L-Methionine + 2 5'-Deoxyadenosine + 2 Oxidized [2Fe-2S] ferredoxin (R12423, EC 2.8.1.8). Catalysed by lipoyl synthase: XB05_20440.
Step 3: From the substrate of step 1: Octanoyl-[acp] <=> [Glycine cleavage system H]-N6-octanoyl-L-lysine. Octanoyl-[acp] + Glycine cleavage system H <=> [Glycine cleavage system H]-N6-octanoyl-L-lysine + Acyl-carrier protein (R12428, EC 2.3.1.181). Catalysed by lipoyl(octanoyl) transferase: XB05_20445.
Step 4: [Glycine cleavage system H]-N6-octanoyl-L-lysine <=> Dihydrolipoylprotein. [Glycine cleavage system H]-N6-octanoyl-L-lysine + [Fe-S] cluster scaffold protein carrying a [4Fe-4S]2+ cluster + 2 S-Adenosyl-L-methionine + 2 Reduced [2Fe-2S] ferredoxin + 8 H+ <=> Dihydrolipoylprotein + [Fe-S] cluster scaffold protein + 2 Hydrogen sulfide + 4 Fe2+ + 2 L-Methionine + 2 5'-Deoxyadenosine + 2 Oxidized [2Fe-2S] ferredoxin (R12424, EC 2.8.1.8). Catalysed by lipoyl synthase: XB05_20440.

Reaction sequence 46:
Step 1: Hydroxyproline <=> cis-4-Hydroxy-D-proline (R03296, EC 5.1.1.8). Catalysed by 4-hydroxyproline epimerase: XB05_07640.
Step 2: cis-4-Hydroxy-D-proline <=> 1-Pyrroline-4-hydroxy-2-carboxylate. cis-4-Hydroxy-D-proline + Acceptor <=> 1-Pyrroline-4-hydroxy-2-carboxylate + Reduced acceptor (R11428, EC 1.5.99.-). Catalysed by D-hydroxyproline dehydrogenase subunit beta: XB05_07635; D-hydroxyproline dehydrogenase subunit alpha: XB05_07625; D-hydroxyproline dehydrogenase subunit gamma: XB05_07630.
Step 3: 1-Pyrroline-4-hydroxy-2-carboxylate <=> 2,5-Dioxopentanoate. 1-Pyrroline-4-hydroxy-2-carboxylate + H2O <=> 2,5-Dioxopentanoate + Ammonia (R02280, EC 3.5.4.22). Catalysed by 1-pyrroline-4-hydroxy-2-carboxylate deaminase: XB05_07620.
Step 4: 2,5-Dioxopentanoate <=> 2-Oxoglutarate. 2,5-Dioxopentanoate + NADP+ + H2O <=> 2-Oxoglutarate + NADPH + H+ (R00264, EC 1.2.1.26, 1.2.1.3). Catalysed by aldehyde dehydrogenase (NAD+): XB05_21260; 2,5-dioxopentanoate dehydrogenase: XB05_07615, XB05_11590.

Reaction sequence 47:
Step 1: 1,6-Anhydro-N-acetyl-beta-muramate <=> N-Acetylmuramic acid 6-phosphate. ATP + 1,6-Anhydro-N-acetyl-beta-muramate + H2O <=> ADP + N-Acetylmuramic acid 6-phosphate (R12755, EC 2.7.1.170). Catalysed by anhydro-N-acetylmuramic acid kinase: XB05_14450.
Step 2: N-Acetylmuramic acid 6-phosphate <=> N-Acetylmuramate. N-Acetylmuramic acid 6-phosphate + H2O <=> N-Acetylmuramate + Orthophosphate (R11785, EC 3.1.3.105). Catalysed by N-acetyl-D-muramate 6-phosphate phosphatase: XB05_06920.
Step 3: N-Acetylmuramate <=> N-Acetylmuramic acid alpha-1-phosphate. N-Acetylmuramate + ATP <=> N-Acetylmuramic acid alpha-1-phosphate + ADP (R11024, EC 2.7.1.221). Catalysed by N-acetylmuramate 1-kinase: XB05_09510.
Step 4: N-Acetylmuramic acid alpha-1-phosphate <=> UDP-N-acetylmuramate. N-Acetylmuramic acid alpha-1-phosphate + UTP <=> UDP-N-acetylmuramate + Diphosphate (R11025, EC 2.7.7.99). Catalysed by N-acetyl-alpha-D-muramate 1-phosphate uridylyltransferase: XB05_09515.

Reaction sequence 48:
Step 1: Chorismate <=> Prephenate (R01715, EC 5.4.99.5). Catalysed by chorismate mutase: XB05_13045; chorismate mutase / prephenate dehydratase: XB05_03310.
Step 2: Prephenate <=> Phenylpyruvate. Prephenate <=> Phenylpyruvate + H2O + CO2 (R01373, EC 4.2.1.51, 4.2.1.91). Catalysed by cyclohexadienyl dehydratase: XB05_20125; chorismate mutase / prephenate dehydratase: XB05_03310.
Step 3: Phenylpyruvate <=> L-Phenylalanine. L-Phenylalanine + 2-Oxoglutarate <=> Phenylpyruvate + L-Glutamate (R00694, EC 2.6.1.57, 2.6.1.9). Catalysed by histidinol-phosphate aminotransferase: XB05_03195, XB05_04275, XB05_11745; aromatic-amino-acid transaminase: XB05_17200.

Reaction sequence 49:
Step 1: L-Glutamate <=> L-Glutamyl 5-phosphate. ATP + L-Glutamate <=> ADP + L-Glutamyl 5-phosphate (R00239, EC 2.7.2.11). Catalysed by glutamate 5-kinase: XB05_06790.
Step 2: L-Glutamyl 5-phosphate <=> L-Glutamate 5-semialdehyde. L-Glutamate 5-semialdehyde + Orthophosphate + NADP+ <=> L-Glutamyl 5-phosphate + NADPH + H+ (R03313, EC 1.2.1.41). Catalysed by glutamate-5-semialdehyde dehydrogenase: XB05_06785.
Step 3: L-Glutamate 5-semialdehyde <=> (S)-1-Pyrroline-5-carboxylate. L-Glutamate 5-semialdehyde <=> (S)-1-Pyrroline-5-carboxylate + H2O (R03314). Non-enzymatic.
Step 4: (S)-1-Pyrroline-5-carboxylate <=> L-Proline. L-Proline + NADP+ <=> (S)-1-Pyrroline-5-carboxylate + NADPH + H+ (R01251, EC 1.5.1.2). Catalysed by pyrroline-5-carboxylate reductase: XB05_09370.

Reaction sequence 50:
Step 1: alpha-D-Glucose <=> alpha-D-Glucose 6-phosphate. Reaction R01786 (XB05_06005, XB05_10020, XB05_10300), as in step 1 of reaction sequence 10.
Step 2: alpha-D-Glucose 6-phosphate <=> D-Glucose 1-phosphate. D-Glucose 1-phosphate <=> alpha-D-Glucose 6-phosphate (R00959, EC 5.4.2.2). Catalysed by phosphomannomutase / phosphoglucomutase: XB05_12715, XB05_14520.

This pathway is Metabolic pathways - Xanthomonas arboricola.
KEGG pathway xar01100
